One subsystem of AGORA2 Streptococcus agalactiae STIR CD 28, a genome-scale metabolic model of Streptococcus agalactiae STIR CD 28, version 2.01: 10 reactions and 17 genes.

- Adenylyl-[ThiS protein] + S-sulfanylcysteine-[IscS protein] + NADPH ⇌ AMP + HS-[IscS protein] + NADP+ + Thiocarboxy-[ThiS protein] in the cytosol. tRNA uracil 4-sulfurtransferase, encoded by 1154856.3.1455_15.peg.
- ATP + L-cysteine + 1-deoxy-D-xylulose 5-phosphate + L-tyrosine → 4-Hydroxy-benzyl alcohol + 4-Methyl-5-(2-phosphoethyl)-thiazole + L-alanine + AMP + CO2 + H2O + H+ + Diphosphate in the cytosol. thiazole phosphate synthesis, encoded by unknown genes and (WP_000173347.1 or SAG0132_RS111570 or WP_000639608.1 or QOR44_RS05490 [WP_000863504.1]) and unknown genes.
- 2-Methyl-4-amino-5-hydroxymethylpyrimidine diphosphate + 4-Methyl-5-(2-phosphoethyl)-thiazole + H+ → Diphosphate + Thiamin monophosphate in the cytosol. thiamine-phosphate diphosphorylase (EC 2.5.1.3), encoded by SAG0132_RS0110440.
- ATP + Thiamin monophosphate → ADP + Thiamine diphosphate in the cytosol. thiamine-phosphate kinase (EC 2.7.4.16), encoded by WP_000241520.1 or SAG0132_RS113965.
- 2-Methyl-4-amino-5-hydroxymethylpyrimidine diphosphate + 4-Methyl-5-[2-(phosphonooxy)ethyl]-1,3-thiazole-2-carboxylate + 2 H+ ⇌ CO2 + Diphosphate + Thiamin monophosphate in the cytosol. Thiamine-phosphate diphosphorylase, encoded by 1154856.3.45_5.peg.
- ATP + Thiamin → AMP + H+ + Thiamine diphosphate in the cytosol. Thiamin Pyrophosphokinase (Ec 2.7.6.2), encoded by SAG0132_RS112665.
- H2O + Thiamin → 4-Amino-5-hydroxymethyl-2-methylpyrimidine + 4-Methyl-5-(2-hydroxyethyl)-thiazole + H+ in the cytosol. thiaminase (EC 3.5.99.2), encoded by SAG0132_RS0110445 or (WP_001263956.1 or SAG0132_RS120185).
- 4-Amino-5-hydroxymethyl-2-methylpyrimidine + ATP → 4-Amino-2-methyl-5-phosphomethylpyrimidine + ADP + H+ in the cytosol. hydroxymethylpyrimidine kinase (ATP) (EC 2.7.1.49), encoded by SAG0132_RS120365.
- 4-Amino-2-methyl-5-phosphomethylpyrimidine + ATP → 2-Methyl-4-amino-5-hydroxymethylpyrimidine diphosphate + ADP in the cytosol. phosphomethylpyrimidine kinase (EC 2.7.4.7), encoded by 1154856.3.47_18.peg.
- 4-Methyl-5-(2-hydroxyethyl)-thiazole + ATP → 4-Methyl-5-(2-phosphoethyl)-thiazole + ADP + H+ in the cytosol. hydroxyethylthiazole kinase (EC 2.7.1.50), encoded by WP_000280417.1 or SAG0132_RS120370.

Genes: WP_000280417.1, SAG0132_RS120370, SAG0132_RS120365, 1154856.3.47_18.peg, 1154856.3.1455_15.peg, WP_000173347.1, SAG0132_RS111570, WP_000639608.1, QOR44_RS05490, SAG0132_RS112665, SAG0132_RS0110445, WP_001263956.1, SAG0132_RS120185, WP_000241520.1, SAG0132_RS113965, SAG0132_RS0110440, 1154856.3.45_5.peg

Subsystem: Thiamine metabolism